I49 (AGStecher/OMM12-Resource): fatty acid beta-oxidation I
Organism: Limosilactobacillus reuteri
19 reactions and 1 gene.

- CoA + 3-Oxoadipyl-CoA → Acetyl-CoA + Succinyl-CoA in the cytosol. Succinyl-CoA:acetyl-CoA C-acyltransferase (EC 2.3.1.9, 2.3.1.16), encoded by QQR15524_1. KEGG R00829; MetaNetX MNXR94967.
- Acetyl-CoA + Propionyl-CoA ⇌ CoA + 2-Methylacetoacetyl-CoA in the cytosol. acetyl-CoA:propanoyl-CoA 2-C-acetyltransferase (EC 2.3.1.9, 2.3.1.16), encoded by QQR15524_1. KEGG R00927; MetaNetX MNXR95195.
- Acetyl-CoA + Butyryl-CoA ⇌ CoA + 3-Oxohexanoyl-CoA in the cytosol. butanoyl-CoA:acetyl-CoA C-butanoyltransferase (EC 2.3.1.9, 2.3.1.16), encoded by QQR15524_1. KEGG R01177; MetaNetX MNXR95196.
- Acetyl-CoA + Octanoyl-CoA ⇌ CoA + 3-Oxodecanoyl-CoA in the cytosol. Octanoyl-CoA:acetyl-CoA C-acyltransferase (EC 2.3.1.9, 2.3.1.16), encoded by QQR15524_1. KEGG R03778; MetaNetX MNXR95198.
- Acetyl-CoA + Myristoyl-CoA ⇌ CoA + 3-Oxopalmitoyl-CoA in the cytosol. myristoyl-CoA:acetylCoA C-myristoyltransferase (EC 2.3.1.9, 2.3.1.16), encoded by QQR15524_1. KEGG R03991; MetaNetX MNXR95203.
- Acetyl-CoA + Decanoyl-CoA ⇌ CoA + 3-Oxododecanoyl-CoA in the cytosol. Decanoyl-CoA:acetyl-CoA C-acyltransferase (EC 2.3.1.9, 2.3.1.16), encoded by QQR15524_1. KEGG R04742; MetaNetX MNXR95200.
- Acetyl-CoA + Hexanoyl-CoA ⇌ CoA + 3-Oxooctanoyl-CoA in the cytosol. Hexanoyl-CoA:acetyl-CoA C-acyltransferase (EC 2.3.1.9, 2.3.1.16), encoded by QQR15524_1. KEGG R04747; MetaNetX MNXR109092.
- CoA + Benzoyl acetyl-CoA ⇌ H+ + Acetyl-CoA + Benzoyl-CoA in the cytosol. rxn03796 (EC 2.3.1.9, 2.3.1.16), encoded by QQR15524_1. KEGG R05506; MetaNetX MNXR109642.
- Acetyl-CoA + Acyl-CoA ⇌ CoA + 3-Oxoacyl-CoA in the cytosol. Acyl-CoA:acetyl-CoA C-acyltransferase (EC 2.3.1.9, 2.3.1.16), encoded by QQR15524_1. KEGG R00391; MetaNetX MNXR100928.
- Acetyl-CoA + Lauroyl-CoA ⇌ CoA + 3-Oxotetradecanoyl-CoA in the cytosol. Lauroyl-CoA:acetyl-CoA C-acyltransferase (EC 2.3.1.9, 2.3.1.16), encoded by QQR15524_1. KEGG R03858; MetaNetX MNXR95201.
- Acetyl-CoA + OPC6-CoA ⇌ CoA + 3-Oxo-OPC8-CoA in the cytosol. rxn07681 (EC 2.3.1.9, 2.3.1.16), encoded by QQR15524_1. KEGG R07891; MetaNetX MNXR111474.
- Acetyl-CoA + OPC4-CoA ⇌ CoA + 3-Oxo-OPC6-CoA in the cytosol. rxn07685 (EC 2.3.1.9, 2.3.1.16), encoded by QQR15524_1. KEGG R07895; MetaNetX MNXR111478.
- Acetyl-CoA + (+)-7-Isojasmonic acid CoA ⇌ CoA + 3-Oxo-OPC4-CoA in the cytosol. rxn07689 (EC 2.3.1.9, 2.3.1.16), encoded by QQR15524_1. KEGG R07899; MetaNetX MNXR111482.
- Acetyl-CoA + (4Z,7Z,10Z,13Z,16Z,19Z)-Docosahexaenoyl-CoA ⇌ CoA + (6Z,9Z,12Z,15Z,18Z,21Z)-3-Oxotetracosahexa-6,9,12,15,18,21-enoyl-CoA in the cytosol. rxn07727 (EC 2.3.1.9, 2.3.1.16), encoded by QQR15524_1. KEGG R07937; MetaNetX MNXR111520.
- Acetyl-CoA + (4Z,7Z,10Z,13Z,16Z)-Docosapentaenoyl-CoA ⇌ CoA + (6Z,9Z,12Z,15Z,18Z)-3-Oxotetracosapenta-6,9,12,15,18-enoyl-CoA in the cytosol. rxn07743 (EC 2.3.1.9, 2.3.1.16), encoded by QQR15524_1. KEGG R07953; MetaNetX MNXR111536.
- CoA + 7-Methyl-3-oxo-6-octenoyl-CoA ⇌ Acetyl-CoA + 5-Methylhex-4-enoyl-CoA in the cytosol. 7-methyl-3-oxo-6-octenoyl-CoA:acetyl-CoA C-acyltransferase (EC 2.3.1.9, 2.3.1.16), encoded by QQR15524_1. KEGG R08091; MetaNetX MNXR111670.
- CoA + 5-Methyl-3-oxo-4-hexenoyl-CoA ⇌ H+ + Acetyl-CoA + Dimethylacryloyl-CoA in the cytosol. 3-methylcrotonyl-CoA:acetyl-CoA C-acyltransferase (EC 2.3.1.9, 2.3.1.16), encoded by QQR15524_1. KEGG R08095; MetaNetX MNXR111674.
- CoA + 3alpha,7alpha-Dihydroxy-5beta-24-oxocholestanoyl-CoA → Propionyl-CoA + Chenodeoxyglycocholoyl-CoA in the cytosol. acetyl-CoA C-acyltransferase, putative / 3-ketoacyl-CoA thiolase, putative (EC 2.3.1.9, 2.3.1.16), encoded by QQR15524_1.
- CoA + 3-Oxostearoyl-CoA → H+ + Acetyl-CoA + Palmitoyl-CoA in the cytosol. 3-ketoacyl-CoA thiolase (EC 2.3.1.9, 2.3.1.16), encoded by QQR15524_1.